Fatty acid elongation in Saccharomyces cerevisiae S288C
Subsystem of Results_151006_Aerobic_0.25_iMM904_NADcorrected_1127_FTHFLm_g_m_n_c (tlawrence3/Tasmanian-Devil), a genome-scale metabolic model of Saccharomyces cerevisiae S288C. It holds 4 reactions and 4 genes.
The model file names no subsystems; reactions are grouped by the subsystem or pathway that their identifiers have in BiGG, VMH, KEGG or MetaCyc, so a group may be only a fragment of its pathway.

1. Fatty acyl CoA synthase  n C80CoA   lumped reaction, EC 2.3.1.86
   Acetyl_CoA + 3 Malonyl_CoA → 3 CO2 + 3 Coenzyme_A + Octanoyl CoA n C80CoA  (cytosol)
   Genes: ACB1 and ACC1 and (FAS1 and FAS2)

2. Fatty acyl CoA synthase  n C100CoA, EC 2.3.1.86
   Malonyl_CoA + Octanoyl CoA n C80CoA → CO2 + Coenzyme_A + Decanoyl CoA n C100CoA  (cytosol)
   Genes: ACB1 and ACC1 and (FAS1 and FAS2)

3. Fatty acyl CoA synthase  n C120CoA, EC 2.3.1.86
   Decanoyl CoA n C100CoA + Malonyl_CoA → CO2 + Coenzyme_A + Dodecanoyl CoA n C120CoA  (cytosol)
   Genes: ACB1 and ACC1 and (FAS1 and FAS2)

4. Fatty acyl CoA synthase  n C140CoA, EC 2.3.1.86
   Dodecanoyl CoA n C120CoA + Malonyl_CoA → CO2 + Coenzyme_A + Tetradecanoyl CoA n C140CoA  (cytosol)
   Genes: ACB1 and ACC1 and (FAS1 and FAS2)